(aminomethyl)phosphonate degradation in an organism or community that the file does not name
Subsystem of model_thermotolerans_curado (saranicolesousa/S4WC), a genome-scale metabolic model of an organism or community that the file does not name. It holds 3 reactions and 2 genes.
The model file names no subsystems; reactions are grouped by the subsystem or pathway that their identifiers have in BiGG, VMH, KEGG or MetaCyc, so a group may be only a fragment of its pathway.

reaction | equation | compartment | EC | gene rule | PMID
UF01821_C: diphosphate phosphohydrolase (3.6.1.1) | H2O + diphosphate(3-) → H+ + 2 phosphate | cytosol | 3.6.1.1 | XP_002555743.1 or XP_002552413.1 | -
UF01821_M: diphosphate phosphohydrolase (3.6.1.1) | H2O + diphosphate(3-) → H+ + 2 phosphate | mitochondrion | 3.6.1.1 | XP_002555743.1 or XP_002552413.1 | -
UF01821_R: diphosphate phosphohydrolase (3.6.1.1) | H2O + diphosphate(3-) → H+ + 2 phosphate | endoplasmic reticulum | 3.6.1.1 | XP_002555743.1 or XP_002552413.1 | -

Genes: XP_002555743.1, XP_002552413.1